One subsystem of iCN718 strain model 470.3353, a genome-scale metabolic model of Acinetobacter baumannii strain 470.3353: 4 reactions and 16 genes.

1. Acetyl-CoA carboxylase, EC 6.4.1.2
   Acetyl-CoA + ATP C10H12N5O13P3 + Bicarbonate -> ADP C10H12N5O10P2 + H+ + Malonyl CoA C24H33N7O19P3S + Phosphate  (cytosol)
   Genes: (ABAYE0614 or ABAYE1537 or ABAYE1538 or ABAYE3153) and (ABAYE1537 or ABAYE2291 or ABAYE2438)

2. Malonyl-CoA-ACP transacylase, EC 2.3.1.-, 2.3.1.0, 2.3.1.39
   Acyl carrier protein + Malonyl CoA C24H33N7O19P3S -> Coenzyme A + Malonyl-[acyl-carrier protein]  (cytosol)
   Genes: ABAYE2227 or ABAYE2993

3. Acetyl-CoA ACP transacylase, EC 2.3.1.-, 2.3.1.179, 2.3.1.180
   Acyl carrier protein + Acetyl-CoA -> Acetyl-ACP + Coenzyme A  (cytosol)
   Genes: ABAYE2562

4. PPACO
   Acyl carrier protein + Propanoyl-CoA -> Coenzyme A + Propanoyl-ACP  (cytosol)
   Genes: ABAYE1514 or ABAYE1706 or ABAYE2246 or (ABAYE2992 and ABAYE3250 and ABAYE2951 and ABAYE2562 and ABAYE1586)

Subsystem: Fatty acid biosynthesis